One subsystem of KBase model GCF_001586255.1, a genome-scale metabolic model of Zhongshania aliphaticivorans: 43 reactions and 37 genes.
The model file names no subsystems; reactions are grouped by the subsystem or pathway that their identifiers have in BiGG, VMH, KEGG or MetaCyc, so a group may be only a fragment of its pathway.

1. guanosine-3',5'-bis(diphosphate) 3'-diphosphohydrolase, EC 3.1.7.2
   H2O + Guanosine 3',5'-bis(diphosphate) => PPi + GDP  (cytosol)
   Genes: AZF00_RS17975

2. ATP:AMP phosphotransferase, EC 2.7.4.3
   ATP + AMP + H+ <=> 2 ADP  (cytosol)
   Genes: adk

3. 1-(5-Phospho-D-ribosyl)-5-amino-4-imidazolecarboxylate carboxy-lyase, EC 4.1.1.21
   H+ + 5'-Phosphoribosyl-4-carboxy-5-aminoimidazole => CO2 + AIR  (cytosol)
   Genes: (purK and purE) or purK or purE

4. 2-(Formamido)-N1-(5-phosphoribosyl)acetamidine cyclo-ligase (ADP-forming), EC 6.3.3.1
   ATP + 5'-Phosphoribosylformylglycinamidine <=> ADP + Phosphate + H+ + AIR  (cytosol)
   Genes: AZF00_RS05135

5. rxn04457
   5-Hydroxy-2-oxo-4-ureido-2,5-dihydro-1H-imidazole-5-carboxylate => CO2 + (R)-Allantoin  (cytosol)

6. 5-phosphoribosylamine:diphosphate phospho-alpha-D-ribosyltransferase (glutamate-amidating), EC 2.4.2.14
   H2O + L-Glutamine + PRPP => PPi + L-Glutamate + H+ + 5-Phosphoribosylamine  (cytosol)
   Genes: purF

7. 5-Phospho-D-ribosylamine:glycine ligase (ADP-forming), EC 6.3.4.13
   ATP + Glycine + 5-Phosphoribosylamine => ADP + Phosphate + H+ + GAR  (cytosol)
   Genes: purD

8. 10-Formyltetrahydrofolate:5'-phosphoribosylglycinamide formyltransferase, EC 2.1.2.2
   10-Formyltetrahydrofolate + GAR <=> H+ + Tetrahydrofolate + N-Formyl-GAR  (cytosol)
   Genes: AZF00_RS05130

9. 10-Formyltetrahydrofolate:5'-phosphoribosyl-5-amino-4-imidazolecarboxamide formyltransferase, EC 2.1.2.3
   10-Formyltetrahydrofolate + AICAR <=> Tetrahydrofolate + FAICAR  (cytosol)
   Genes: purH

10. IMP 1,2-hydrolase (decyclizing), EC 2.1.2.3, 3.5.4.10
   H2O + IMP <=> FAICAR  (cytosol)
   Genes: purH

11. 5'-Phosphoribosylformylglycinamide:L-glutamine amido-ligase (ADP-forming), EC 6.3.5.3
   H2O + ATP + L-Glutamine + N-Formyl-GAR => ADP + Phosphate + L-Glutamate + H+ + 5'-Phosphoribosylformylglycinamidine  (cytosol)
   Genes: purL

12. ATP:GDP phosphotransferase, EC 2.7.4.6
   ATP + GDP <=> ADP + GTP  (cytosol)
   Genes: ndk

13. Adenosine 5'-monophosphate phosphohydrolase, EC 3.1.3.5
   H2O + AMP <=> Phosphate + Adenosine  (cytosol)
   Genes: AZF00_RS08115

14. IMP:L-aspartate ligase (GDP-forming), EC 6.3.4.4
   GTP + L-Aspartate + IMP => Phosphate + GDP + 2 H+ + Adenylosuccinate  (cytosol)
   Genes: AZF00_RS03665

15. N6-(1,2-dicarboxyethyl)AMP AMP-lyase (fumarate-forming), EC 4.3.2.2
   Adenylosuccinate <=> AMP + Fumarate  (cytosol)
   Genes: purB

16. 1-(5'-Phosphoribosyl)-5-amino-4-(N-succinocarboxamide)-imidazole AMP-lyase, EC 4.3.2.2
   SAICAR <=> H+ + Fumarate + AICAR  (cytosol)
   Genes: purB

17. Inosine 5'-monophosphate phosphohydrolase, EC 3.1.3.5, 3.1.3.99
   H2O + IMP => Phosphate + Inosine  (cytosol)
   Genes: AZF00_RS08115

18. P1,P4-bis(5'-adenosyl)-tetraphosphate nucleotidebisphosphohydrolase, EC 3.6.1.41
   H2O + AppppA => 2 ADP  (cytosol)
   Genes: AZF00_RS13710

19. GMP:diphosphate 5-phospho-alpha-D-ribosyltransferase, EC 2.4.2.22, 2.4.2.7, 2.4.2.8
   PRPP + Guanine => PPi + H+ + GMP  (cytosol)
   Genes: gpt

20. Guanosine 5'-monophosphate phosphohydrolase, EC 3.1.3.5
   H2O + GMP => Phosphate + Guanosine  (cytosol)
   Genes: AZF00_RS08115

21. ATP:GMP phosphotransferase, EC 2.7.4.8
   ATP + H+ + GMP <=> ADP + GDP  (cytosol)
   Genes: gmk

22. 1-(5-Phosphoribosyl)-5-amino-4-carboxyimidazole:L-aspartate ligase (ADP-forming), EC 6.3.2.6
   ATP + L-Aspartate + 5'-Phosphoribosyl-4-carboxy-5-aminoimidazole => ADP + Phosphate + H+ + SAICAR  (cytosol)
   Genes: purC

23. XMP:pyrophosphate phosphoribosyltransferase, EC 2.4.2.22, 2.4.2.8
   PRPP + XAN => PPi + H+ + XMP  (cytosol)
   Genes: gpt

24. Xanthosine-5'-phosphate:L-glutamine amido-ligase (AMP-forming), EC 6.3.5.2
   H2O + ATP + L-Glutamine + XMP => PPi + AMP + L-Glutamate + 3 H+ + GMP  (cytosol)
   Genes: guaA

25. Xanthosine 5'-phosphate phosphohydrolase, EC 3.1.3.5
   H2O + XMP => Phosphate + Xanthosine  (cytosol)
   Genes: AZF00_RS08115

26. IMP:NAD+ oxidoreductase, EC 1.1.1.205
   H2O + NAD + IMP <=> NADH + H+ + XMP  (cytosol)
   Genes: guaB

27. ATP:IDP phosphotransferase, EC 2.7.4.6
   ATP + IDP <=> ADP + ITP  (cytosol)
   Genes: ndk

28. ADPribose ribophosphohydrolase, EC 3.6.1.-, 3.6.1.13, 3.6.1.21
   H2O + ADPribose => AMP + 2 H+ + ribose-5-phosphate  (cytosol)
   Genes: AZF00_RS14270 and AZF00_RS06300

29. 2'-Deoxyadenosine 5'-diphosphate:oxidized-thioredoxin 2'-oxidoreductase, EC 1.17.4.1
   ADP + trdrd => H2O + dADP + trdox  (cytosol)
   Genes: AZF00_RS15515 or AZF00_RS15510

30. ATP:dAMP phosphotransferase, EC 2.7.4.11, 2.7.4.3
   ATP + H+ + dAMP <=> ADP + dADP  (cytosol)
   Genes: adk

31. ATP:dADP phosphotransferase, EC 2.7.4.6
   ATP + dADP <=> ADP + dATP  (cytosol)
   Genes: ndk

32. ATP:GTP 3'-diphosphotransferase, EC 2.7.6.5
   ATP + GTP <=> AMP + 2 H+ + Guanosine 5'-triphosphate,3'-diphosphate  (cytosol)
   Genes: relA or AZF00_RS17975

33. ATP diphosphate-lyase (cyclizing; 3',5'-cyclic-AMP-forming), EC 4.6.1.1
   ATP => PPi + H+ + cAMP  (cytosol)
   Genes: (AZF00_RS01010 and AZF00_RS13780 and AZF00_RS15000) or (AZF00_RS01010 and AZF00_RS13780 and AZF00_RS15000)

34. Urea amidohydrolase, EC 3.5.1.5
   H2O + 2 H+ + Urea => CO2 + 2 NH3  (cytosol)
   Genes: (ureC and ureA and AZF00_RS00830) or (AZF00_RS00820 and ureG and AZF00_RS00845 and ureE)

35. 2'-Deoxyguanosine 5'-diphosphate:oxidized-thioredoxin 2'-oxidoreductase, EC 1.17.4.1
   GDP + trdrd => H2O + dGDP + trdox  (cytosol)
   Genes: AZF00_RS15515 or AZF00_RS15510

36. ATP:(d)GMP phosphotransferase, EC 2.7.4.12, 2.7.4.8
   ATP + H+ + dGMP <=> ADP + dGDP  (cytosol)
   Genes: gmk

37. ATP:dGDP phosphotransferase, EC 2.7.4.6
   ATP + dGDP <=> ADP + dGTP  (cytosol)
   Genes: ndk

38. ATP:sulfate adenylyltransferase, EC 2.7.7.4
   ATP + Sulfate => PPi + APS  (cytosol)

39. ATP:adenylylsulfate 3'-phosphotransferase, EC 2.7.1.25
   ATP + APS <=> ADP + 3-phosphoadenylylsulfate + H+  (cytosol)
   Genes: cysC

40. 2'-Deoxyguanosine 5'-monophosphate phosphohydrolase, EC 3.1.3.5
   H2O + dGMP => Phosphate + Deoxyguanosine  (cytosol)
   Genes: AZF00_RS08115

41. ATP:deoxyguanosine 5'-phosphotransferase, EC 2.7.1.113
   ATP + Deoxyguanosine <=> ADP + H+ + dGMP  (cytosol)
   Genes: AZF00_RS01905

42. ATP:deoxyadenosine 5'-phosphotransferase, EC 2.7.1.76
   ATP + Deoxyadenosine <=> ADP + H+ + dAMP  (cytosol)
   Genes: AZF00_RS01905

43. 2'-Deoxyadenosine 5'-monophosphate phosphohydrolase, EC 3.1.3.5
   H2O + dAMP => Phosphate + Deoxyadenosine  (cytosol)
   Genes: AZF00_RS08115

Genes: purB, cysC, AZF00_RS17975, adk, AZF00_RS08115, purK, purE, guaA, AZF00_RS01905, purF, ndk, AZF00_RS03665, AZF00_RS13710, gmk, gpt, purC, purH, AZF00_RS14270, AZF00_RS06300, purD, AZF00_RS15515, AZF00_RS15510, relA, AZF00_RS01010, AZF00_RS13780, AZF00_RS15000, ureC, ureA, AZF00_RS00830, AZF00_RS00820, ureG, AZF00_RS00845, ureE, AZF00_RS05135, guaB, purL, AZF00_RS05130

Subsystem: Purine metabolism